One subsystem of Automatically generated model for Zebrafish-Full-het - Zebrafish-Full-het (SimonLammmm/ad-pd-retinoid), a genome-scale metabolic model of an organism or community that the file does not name: 18 reactions.
The model file names no subsystems; reactions are grouped by the subsystem or pathway that their identifiers have in BiGG, VMH, KEGG or MetaCyc, so a group may be only a fragment of its pathway.

- 2 Ferricytochrome c [mitochondrial inner membrane] + D-Lactate [mitochondrial matrix] <=> Pyruvate [mitochondrial matrix] + 2 H+ [mitochondrial matrix] + 2 Ferrocytochrome C [mitochondrial inner membrane]. (R)-Lactate:ferricytochrome-c 2-oxidoreductase [mitochondrial inner membrane] (EC 1.1.2.4), no gene assigned.
- Pyruvate + Thiamine diphosphate + H+ => CO2 + 2-(alpha-Hydroxyethyl)thiamine diphosphate in the mitochondrial matrix. pyruvate:thiamin diphosphate acetaldehydetransferase (decarboxylating) [mitochondria] (EC 1.2.4.1), no gene assigned.
- 2-Oxoglutarate + L-Alanine <=> Pyruvate + L-Glutamate in the mitochondrial matrix. L-Alanine:2-oxoglutarate aminotransferase [mitochondria] (EC 2.6.1.2), no gene assigned.
- ATP + Pyruvate + Bicarbonate => ADP + Phosphate + Oxaloacetate in the mitochondrial matrix. Pyruvate:carbon-dioxide ligase (ADP-forming) [mitochondria] (EC 6.4.1.1), no gene assigned.
- Oxaloacetate + H+ => CO2 + Pyruvate in the mitochondrial matrix. oxaloacetate carboxy-lyase (pyruvate-forming) [mitochondria] (EC 1.1.1.38, 1.1.1.40), no gene assigned.
- NAD+ + L-Malate => NADH + CO2 + Pyruvate + H+ in the mitochondrial matrix. (S)-malate:NAD+ oxidoreductase (decarboxylating) [mitochondria] (EC 1.1.1.38), no gene assigned.
- NADP+ + L-Malate => NADPH + CO2 + Pyruvate + H+ in the mitochondrial matrix. (S)-Malate:NADP+ oxidoreductase(oxaloacetate-decarboxylating) [mitochondria] (EC 1.1.1.40), no gene assigned.
- Oxaloacetate + H+ => CO2 + Pyruvate in the cytoplasm. oxaloacetate carboxy-lyase (pyruvate-forming) [cytosol] (EC 1.1.1.40), no gene assigned.
- NAD+ + D-Lactate <=> NADH + Pyruvate + H+ in the cytoplasm. D-lactate dehydrogenase [cytosol] (EC 1.1.1.28), no gene assigned.
- ATP + CoA + Acetate => Diphosphate + AMP + Acetyl-CoA in the cytoplasm. Acetate:CoA ligase (AMP-forming) [cytosol] (EC 6.2.1.1), no gene assigned.
- Acetyl-CoA + Carboxybiotin-carboxyl-carrier protein <=> Malonyl-CoA + Holo-[carboxylase] in the cytoplasm. Acetyl-CoA:carbon-dioxide ligase (ADP-forming) [cytosol] (EC 6.4.1.2), no gene assigned.
- ATP + Acetate => Diphosphate + Acetyl adenylate in the cytoplasm. ATP:acetate adenylyltransferase [cytosol] (EC 6.2.1.1), no gene assigned.
- CoA + Acetyl adenylate => AMP + Acetyl-CoA in the cytoplasm. acetyl adenylate:CoA acetyltransferase [cytosol] (EC 6.2.1.1), no gene assigned.
- H2O + NADP+ + Acetaldehyde => NADPH + Acetate + H+ in the mitochondrial matrix. Acetaldehyde:NADP+ oxidoreductase [mitochondria] (EC 1.2.1.3), no gene assigned.
- ATP + CoA + Acetate => Diphosphate + AMP + Acetyl-CoA in the mitochondrial matrix. Acetate:CoA ligase (AMP-forming) [mitochondria] (EC 6.2.1.1), no gene assigned.
- ATP + Acetate => Diphosphate + Acetyl adenylate in the mitochondrial matrix. ATP:acetate adenylyltransferase [mitochondria] (EC 6.2.1.1), no gene assigned.
- CoA + Acetyl adenylate => AMP + Acetyl-CoA in the mitochondrial matrix. acetyl adenylate:CoA acetyltransferase [mitochondria] (EC 6.2.1.1), no gene assigned.
- NAD+ + Dihydrolipoamide-E <=> NADH + H+ + Lipoamide-E in the mitochondrial matrix. enzyme N6-(dihydrolipoyl)lysine:NAD+ oxidoreductase [mitochondria] (EC 1.8.1.4), no gene assigned.

Subsystem: Pyruvate metabolism